One subsystem of Staphylococcus aureus subsp. aureus MSSA476 SEED model (ModelSEED/ProjectNotebooks), a genome-scale metabolic model of Staphylococcus aureus subsp. aureus MSSA476: 7 reactions and 11 genes.

1. Acetaldehyde:NAD+ oxidoreductase, EC 1.2.1.3
   H2O + NAD + Acetaldehyde ⇌ NADH + Acetate + 2 H+  (cytosol)
   Genes: (peg.1828) or (peg.2002)

2. Pyruvate:ferricytochrome-b1 oxidoreductase, EC 1.2.2.2
   H2O + Pyruvate + Ferricytochrome b1 ⇌ CO2 + Acetate + 2 H+ + Ferrocytochrome b1  (cytosol)
   Genes: peg.2405

3. Acetyl phosphate phosphohydrolase, EC 3.6.1.7
   H2O + Acetylphosphate → Phosphate + Acetate + 2 H+  (cytosol)
   Genes: peg.1333

4. acetyl-CoA:enzyme N6-(dihydrolipoyl)lysine S-acetyltransferase, EC 2.3.1.12
   Acetyl-CoA + Dihydrolipoamide ⇌ CoA + S-Acetyldihydrolipoamide  (cytosol)
   Genes: peg.1019 and peg.1020 and peg.1019 and peg.1020 and peg.1021 and peg.1019 and peg.1020 and peg.1021 and peg.1022 and peg.1019

5. 2-(alpha-Hydroxyethyl)thiamine diphosphate:lipoamide, EC 1.2.4.1
   Lipoamide + 2-Hydroxyethyl-ThPP ⇌ TPP + S-Acetyldihydrolipoamide  (cytosol)
   Genes: peg.1019 and peg.1020 and peg.1019 and peg.1020 and peg.1021 and peg.1019 and peg.1020 and peg.1021 and peg.1022 and peg.1019

6. pyruvate:thiamin diphosphate acetaldehydetransferase, EC 1.2.4.1
   Pyruvate + TPP + H+ → CO2 + 2-Hydroxyethyl-ThPP  (cytosol)
   Genes: peg.1936 and peg.1936 and peg.2660

7. rxn00544, EC 4.1.1.1
   TPP + Acetaldehyde ⇌ 2-Hydroxyethyl-ThPP  (cytosol)
   Genes: peg.152

Subsystem: Pyruvate metabolism II: acetyl-CoA, acetogenesis from pyruvate